One subsystem of Bordetella_SEED_model (YongNie-PKU/GSMM-models), a genome-scale metabolic model of an organism or community that the file does not name: 3 reactions and 2 genes.
The model file names no subsystems; reactions are grouped by the subsystem or pathway that their identifiers have in BiGG, VMH, KEGG or MetaCyc, so a group may be only a fragment of its pathway.

1. rxn03921, EC 1.2.1.-
   H2O + NAD + 1-Hydroxy-2-naphthaldehyde <=> NADH + 2 H+ + 1-Hydroxy-2-naphthoate  (cytosol_0)
   Genes: ASC68636.1

2. benzene 1 4 dicarboxylate NADH oxygen oxidoreductase 1 2 hydroxylating, EC 1.14.12.15
   NADH + O2 + H+ + Terephthalate <=> NAD + Terephthalate-1,2-cis-dihydrodiol  (cytosol_0)
   Genes: ASC68468.1

3. 2 formylbenzoate NAD plus oxidoreductase, EC 1.2.1.78
   H2O + NAD + o-Formylbenzoic acid <=> NADH + 2 H+ + Phthalate  (cytosol_0)
   Genes: ASC68636.1

Subsystem: Polycyclic aromatic hydrocarbon degradation